One subsystem of Paracoccus_denitrificans_strain_DSM_413_SEED_model (Riemer1818/cattlelyst_models_2021), a genome-scale metabolic model of Paracoccus denitrificans: 4 reactions and 7 genes.
The model file names no subsystems; reactions are grouped by the subsystem or pathway that their identifiers have in BiGG, VMH, KEGG or MetaCyc, so a group may be only a fragment of its pathway.

1. ATP:acetate phosphotransferase, EC 2.7.2.1, 2.7.2.15
   ATP + Acetate <-> ADP + Acetylphosphate  (cytosol_0)
   Genes: fig|266.10.peg.902

2. acetyl CoA phosphate acetyltransferase, EC 2.3.1.8
   Phosphate + Acetyl-CoA <-> CoA + Acetylphosphate  (cytosol_0)
   Genes: fig|266.10.peg.3408 or fig|266.10.peg.1156 or fig|266.10.peg.189 or fig|266.10.peg.901

3. acetyl phosphate sulfite S acetyltransferase acyl phosphate hydrolysing 2 oxoethyl forming, EC 2.3.3.15
   Phosphate + Sulfoacetaldehyde <-> Sulfite + Acetylphosphate  (cytosol_0)
   Genes: fig|266.10.peg.1894

4. L-arginine:taurine amidinotransferase, EC 2.1.4.1
   L-Arginine + Taurine <-> Ornithine + Taurocyamine  (cytosol_0)
   Genes: fig|266.10.peg.2384

Genes: fig|266.10.peg.902, fig|266.10.peg.2384, fig|266.10.peg.3408, fig|266.10.peg.1156, fig|266.10.peg.189, fig|266.10.peg.901, fig|266.10.peg.1894

Subsystem: Taurine and hypotaurine metabolism